Valine, leucine and isoleucine biosynthesis in Bacteroides fragilis
Subsystem of 817.86 (emmamglass/PATHGENN), a genome-scale metabolic model of Bacteroides fragilis. It holds 17 reactions and 11 genes.
The model file names no subsystems; reactions are grouped by the subsystem or pathway that their identifiers have in BiGG, VMH, KEGG or MetaCyc, so a group may be only a fragment of its pathway.
The model names genes by KEGG entries, such as bfs:BF9343_3453. These are probably homologs, not this organism's own genes.

- NADP + 2,3-Dihydroxy-isovalerate <-> NADPH + H+ + 2-Oxo-3-hydroxyisovalerate in the cytosol. (R)-2,3-Dihydroxy-3-methylbutanoate:NADP+ oxidoreductase (EC 1.1.1.86), encoded by bfs:BF9343_3453.
- (2S)-2-hydroxy-2-methyl-3-oxobutanoate <-> 2-Oxo-3-hydroxyisovalerate in the cytosol. (S)-2-Acetolactate methylmutase (EC 1.1.1.86, 5.4.99.3), encoded by bfs:BF9343_3453.
- 2,3-Dihydroxy-3-methylvalerate + NADP <-> NADPH + H+ + (R)-3-Hydroxy-3-methyl-2-oxopentanoate in the cytosol. (R)-2,3-Dihydroxy-3-methylpentanoate:NADP+ oxidoreductase (EC 1.1.1.86), encoded by bfs:BF9343_3453.
- 2-Aceto-2-hydroxybutanoate <-> (R)-3-Hydroxy-3-methyl-2-oxopentanoate in the cytosol. (S)-2-Aceto-2-hydroxybutanoate:NADP+ oxidoreductase (isomerizing) (EC 1.1.1.86, 5.4.99.3), encoded by bfs:BF9343_3453.
- 3-Isopropylmalate <-> 2-Isopropylmaleate + H2O in the cytosol. Isopropylmalate Isomerase (EC 4.2.1.33), encoded by bfr:BF3446 or bfr:BF3447.
- 2-Isopropylmalate <-> H2O + 2-Isopropylmaleate in the cytosol. Isopropylmalate Isomerase (EC 4.2.1.33), encoded by bfr:BF3446 or bfr:BF3447.
- NAD + 3-Isopropylmalate <-> 2-isopropyl-3-oxosuccinate + NADH + H+ in the cytosol. (2R,3S)-3-isopropylmalate:NAD+ oxidoreductase (EC 1.1.1.85), encoded by bfr:BF3444.
- 2 Pyruvate + H+ -> CO2 + (2S)-2-hydroxy-2-methyl-3-oxobutanoate in the cytosol. (S)-2-acetolactate pyruvate-lyase (carboxylating) (EC 2.2.1.6, 4.1.3.18), encoded by bfr:BF3762 or bfr:BF3761.
- (2S)-2-hydroxy-2-methyl-3-oxobutanoate + NADPH + H+ <-> (2R)-2,3-dihydroxy-3-methylbutanoate + NADP in the cytosol. (R)-2,3-Dihydroxy-3-methylbutanoate:NADP+ oxidoreductase (isomerizing) (EC 1.1.1.86), encoded by bfs:BF9343_3453.
- (2R)-2,3-dihydroxy-3-methylbutanoate -> H2O + 3-Methyl-2-oxobutanoate in the cytosol. (R)-2,3-Dihydroxy-3-methylbutanoate hydro-lyase (EC 4.2.1.9), encoded by bfb:VU15_16860.
- H2O + Acetyl-CoA + 3-Methyl-2-oxobutanoate -> CoA + H+ + 2-Isopropylmalate in the cytosol. 2-Isopropylmalate Synthase (EC 2.3.3.13, 4.1.3.12), encoded by acel:acsn021_37080 or bfr:BF3448 or puf:UFO1_2312.
- 2,3-Dihydroxy-3-methylvalerate -> H2O + 3MOP in the cytosol. Dihydroxy-Acid Dehydratase (EC 4.2.1.9), encoded by bfb:VU15_16860.
- H2O + Pyruvate + Acetyl-CoA -> CoA + H+ + D-Citramalate in the cytosol. (R)-citramalate synthase (EC 2.3.1.182), encoded by bfr:BF3445.
- D-Citramalate <-> H2O + Citraconate in the cytosol. (R)-2-Methylmalate Hydro-Lyase (EC 4.2.1.35), encoded by bfr:BF3446 or bfr:BF3447.
- Citraconate + H2O <-> D-erythro-3-Methylmalate in the cytosol. 2-methylmaleate hydratase, encoded by bfr:BF3446 or bfr:BF3447.
- NAD + D-erythro-3-Methylmalate -> NADH + CO2 + 2-Oxobutyrate in the cytosol. (2R,3S)-3-methylmalate:NAD+ oxidoreductase (EC 1.1.1.85), encoded by bfr:BF3444.
- Pyruvate + H+ + 2-Oxobutyrate <-> CO2 + 2-Aceto-2-hydroxybutanoate in the cytosol. Acetolactate Synthase (EC 2.2.1.6), encoded by bfr:BF3762 or bfr:BF3761.

Genes: bfs:BF9343_3453, bfr:BF3446, bfr:BF3447, bfr:BF3444, bfr:BF3762, bfr:BF3761, acel:acsn021_37080, bfr:BF3448, puf:UFO1_2312, bfb:VU15_16860, bfr:BF3445